MDMAMB_231 (SysBioChalmers/EnzymeConstrained_humanModels): Fatty acid biosynthesis (even-chain)
Organism: Homo sapiens
30 reactions and 6 genes.

1. HMR_2152, EC 2.3.1.85, 2.3.1.179
   acetyl-[ACP] + H+ + malonyl-[ACP] → [ACP] + acetoacetyl-[ACP] + CO2  (cytosol)
   Genes: OXSM or FASN
   Evidence: PMID 11750882, 4452359, 6137188, 7567999, 7834997, 8962082

2. HMR_2153, EC 2.3.1.85, 2.3.1.86, 1.1.1.100
   acetoacetyl-[ACP] + H+ + NADPH → (R)-3-hydroxybutanoyl-[ACP] + NADP+  (cytosol)
   Genes: FASN
   Evidence: PMID 11750882, 4452359, 6137188, 7567999, 7834997, 8962082

3. HMR_2154, EC 2.3.1.85, 4.2.1.59
   (R)-3-hydroxybutanoyl-[ACP] → but-2-enoyl-[ACP] + H2O  (cytosol)
   Genes: FASN
   Evidence: PMID 6137188, 8962082

4. HMR_2155, EC 2.1.3.85, 1.3.1.39
   but-2-enoyl-[ACP] + H+ + NADPH → butyryl-[ACP] + NADP+  (cytosol)
   Genes: PECR or MECR or FASN

5. HMR_2156, EC 2.3.1.85, 2.3.1.41, 2.3.1.179
   butyryl-[ACP] + H+ + malonyl-[ACP] → [ACP] + 3-oxohexanoyl-[ACP] + CO2  (cytosol)
   Genes: OXSM or FASN
   Evidence: PMID 11750882, 4452359, 6137188, 7567999, 7834997, 8962082

6. HMR_2157, EC 2.3.1.85, 2.3.1.86, 1.1.1.100
   3-oxohexanoyl-[ACP] + H+ + NADPH → D-3-hydroxyhexanoyl-[ACP] + NADP+  (cytosol)
   Genes: FASN
   Evidence: PMID 11750882, 4452359, 6137188, 7567999, 7834997, 8962082

7. HMR_2158, EC 2.3.1.85, 4.2.1.59
   D-3-hydroxyhexanoyl-[ACP] → (2E)-hexenoyl-[ACP] + H2O  (cytosol)
   Genes: FASN
   Evidence: PMID 7567999

8. HMR_2159, EC 2.3.1.85, 1.3.1.39
   (2E)-hexenoyl-[ACP] + H+ + NADPH → hexanoyl-[ACP] + NADP+  (cytosol)
   Genes: FASN
   Evidence: PMID 7567999

9. HMR_2160, EC 2.3.1.85, 2.3.1.41, 2.3.1.179
   H+ + hexanoyl-[ACP] + malonyl-[ACP] → [ACP] + 3-oxooctanoyl-[ACP] + CO2  (cytosol)
   Genes: OXSM or FASN
   Evidence: PMID 11750882, 4452359, 6137188, 7567999, 7834997, 8962082

10. HMR_2161, EC 2.3.1.85, 2.3.1.86, 1.1.1.100
   3-oxooctanoyl-[ACP] + H+ + NADPH → (R)-3-hydroxyoctanoyl-[ACP] + NADP+  (cytosol)
   Genes: FASN
   Evidence: PMID 11750882, 4452359, 6137188, 7567999, 7834997, 8962082

11. HMR_2162, EC 2.3.1.85, 4.2.1.59
   (R)-3-hydroxyoctanoyl-[ACP] → (2E)-octenoyl-[ACP] + H2O  (cytosol)
   Genes: FASN
   Evidence: PMID 7567999

12. HMR_2163, EC 2.3.1.85, 1.3.1.39
   (2E)-octenoyl-[ACP] + H+ + NADPH → NADP+ + octanoyl-[ACP]  (cytosol)
   Genes: FASN
   Evidence: PMID 7567999

13. HMR_2164, EC 2.3.1.85, 2.3.1.41, 2.3.1.179
   H+ + malonyl-[ACP] + octanoyl-[ACP] → [ACP] + 3-oxodecanoyl-[ACP] + CO2  (cytosol)
   Genes: OXSM or FASN
   Evidence: PMID 11750882, 4452359, 6137188, 7567999, 7834997, 8962082

14. HMR_2165, EC 2.3.1.85, 2.3.1.86, 1.1.1.100
   3-oxodecanoyl-[ACP] + H+ + NADPH → (R)-3-hydroxydecanoyl-[ACP] + NADP+  (cytosol)
   Genes: FASN
   Evidence: PMID 11750882, 4452359, 6137188, 7567999, 7834997, 8962082

15. HMR_2166, EC 2.3.1.85, 4.2.1.59
   (R)-3-hydroxydecanoyl-[ACP] → (2E)-decenoyl-[ACP] + H2O  (cytosol)
   Genes: FASN
   Evidence: PMID 7567999

16. HMR_2167, EC 2.3.1.85, 1.3.1.39
   (2E)-decenoyl-[ACP] + H+ + NADPH → decanoyl-[ACP] + NADP+  (cytosol)
   Genes: FASN
   Evidence: PMID 7567999

17. HMR_2168, EC 2.3.1.85, 2.3.1.41, 2.3.1.179
   decanoyl-[ACP] + H+ + malonyl-[ACP] → [ACP] + 3-oxododecanoyl-[ACP] + CO2  (cytosol)
   Genes: OXSM or FASN
   Evidence: PMID 11750882, 4452359, 6137188, 7567999, 7834997, 8962082

18. HMR_2169, EC 2.3.1.85, 2.3.1.86, 1.1.1.100
   3-oxododecanoyl-[ACP] + H+ + NADPH → D-3-hydroxydodecanoyl-[ACP] + NADP+  (cytosol)
   Genes: FASN
   Evidence: PMID 11750882, 4452359, 6137188, 7567999, 7834997, 8962082

19. HMR_2170, EC 2.3.1.85, 4.2.1.59
   D-3-hydroxydodecanoyl-[ACP] → (2E)-dodecenoyl-[ACP] + H2O  (cytosol)
   Genes: FASN
   Evidence: PMID 7567999

20. HMR_2171, EC 2.3.1.85, 1.3.1.39
   (2E)-dodecenoyl-[ACP] + H+ + NADPH → dodecanoyl-[ACP] + NADP+  (cytosol)
   Genes: FASN
   Evidence: PMID 7567999

21. HMR_2173, EC 2.3.1.85, 2.3.1.41, 2.3.1.179
   dodecanoyl-[ACP] + H+ + malonyl-[ACP] → [ACP] + 3-oxotetradecanoyl-[ACP] + CO2  (cytosol)
   Genes: OXSM or FASN
   Evidence: PMID 11750882, 4452359, 6137188, 7567999, 7834997, 8962082

22. HMR_2174, EC 2.3.1.85, 2.3.1.86, 1.1.1.100
   3-oxotetradecanoyl-[ACP] + H+ + NADPH → HMA + NADP+  (cytosol)
   Genes: FASN
   Evidence: PMID 11750882, 4452359, 6137188, 7567999, 7834997, 8962082

23. HMR_2175, EC 2.3.1.85, 4.2.1.59
   HMA → (2E)-tetradecenoyl-[ACP] + H2O  (cytosol)
   Genes: FASN
   Evidence: PMID 7567999

24. HMR_2176, EC 2.3.1.85, 1.3.1.39
   (2E)-tetradecenoyl-[ACP] + H+ + NADPH → NADP+ + tetradecanoyl-[ACP]  (cytosol)
   Genes: FASN
   Evidence: PMID 7567999

25. HMR_2178, EC 2.3.1.85, 2.3.1.41, 2.3.1.179
   H+ + malonyl-[ACP] + tetradecanoyl-[ACP] → [ACP] + 3-oxohexadecanoyl-[ACP] + CO2  (cytosol)
   Genes: OXSM or FASN
   Evidence: PMID 11750882, 4452359, 6137188, 7567999, 7834997, 8962082

26. HMR_2179, EC 2.3.1.85, 2.3.1.86, 1.1.1.100
   3-oxohexadecanoyl-[ACP] + H+ + NADPH → (R)-3-hydroxypalmitoyl-[ACP] + NADP+  (cytosol)
   Genes: FASN
   Evidence: PMID 11750882, 4452359, 6137188, 7567999, 7834997, 8962082

27. HMR_2180, EC 2.3.1.85, 4.2.1.59
   (R)-3-hydroxypalmitoyl-[ACP] → (2E)-hexadecenoyl-[ACP] + H2O  (cytosol)
   Genes: FASN
   Evidence: PMID 7567999

28. HMR_2181, EC 2.3.1.85, 1.3.1.39
   (2E)-hexadecenoyl-[ACP] + H+ + NADPH → hexadecanoyl-[ACP] + NADP+  (cytosol)
   Genes: FASN
   Evidence: PMID 7567999

29. HMR_4156, EC 6.4.1.2
   acetyl-CoA + ATP + HCO3- → ADP + H+ + malonyl-CoA + Pi  (cytosol)
   Genes: ACACB or ACACA
   Evidence: PMID 7732023, 16854592, 18455495, 10677481, 16721829, 17126822, 235695, 24055, 6116153, 6116159, 6116163, 6138355, 9099716

30. HMR_4295, EC 6.4.1.2
   acetyl-CoA + ATP + HCO3- → ADP + H+ + malonyl-CoA + Pi  (mitochondria)
   Genes: ACACB
   Evidence: PMID 10677481, 16721829, 17126822, 235695, 24055, 6116153, 6116159, 6116163, 6138355, 7732023, 9099716

Genes: OXSM, FASN, PECR, MECR, ACACB, ACACA